AGORA2 Salmonella enterica subsp enterica serovar Montevideo str CT 02035321: Lipopolysaccharide biosynthesis
Organism: Salmonella enterica subsp enterica serovar Montevideo str CT 02035321
30 reactions and 22 genes.

1. 3-deoxy-D-manno-octulosonic-acid 8-phosphate synthease, reversible (KDOPSr), EC 2.5.1.55
   D-Arabinose 5-phosphate + H2O + Phosphoenolpyruvate <=> 3-Deoxy-D-manno-octulosonate 8-phosphate + phosphate  (cytosol)
   Genes: SEEM5321_RS03305

2. 3-deoxy-manno-octulosonate-8-phosphatase (KDOPP), EC 3.1.3.45
   H2O + 3-Deoxy-D-manno-octulosonate 8-phosphate => 3-Deoxy-D-manno-2-octulosonate + phosphate  (cytosol)
   Genes: SEEM5321_RS20190

3. 3-deoxy-manno-octulosonate cytidylyltransferase (KDOCT2), EC 2.7.7.38
   CTP + 3-Deoxy-D-manno-2-octulosonate => CMP-3-deoxy-D-manno-octulosonate + Diphosphate  (cytosol)
   Genes: SEEM5321_RS00730

4. 3-deoxy-D-manno-octulosonic acid transferase (CDOSKT), EC 2.4.99.13
   CMP-3-deoxy-D-manno-octulosonate + KDO-lipid IV(A) <=> CMP + H+ + KDO(2)-lipid IV(A)  (cytosol)

5. Endotoxin Synthesis (lauroyl transferase) (EDTXS1), EC 2.3.1.-
   Dodecanoyl-ACP (n-C12:0ACP) + KDO(2)-lipid IV(A) => acyl carrier protein + KDO(2)-lipid IV(A) with laurate  (cytosol)
   Genes: SEEM5321_RS01305 or SEEM5321_RS02685 or SEEM5321_RS17625

6. Endotoxin Synthesis (myristoyl transferase) (EDTXS2), EC 2.3.1.-
   KDO(2)-lipid IV(A) with laurate + Myristoyl-ACP (n-C14:0ACP) => acyl carrier protein + KDO(2)-lipid (A)  (cytosol)

7. heptosyltransferase I (LPS core synthesis) (HEPT1), EC 2.4.1.-
   ADP-L-glycero-D-manno-heptose + KDO(2)-lipid (A) => ADP + H+ + heptosyl-kdo2-lipidA  (cytosol)
   Genes: SEEM5321_RS16965

8. heptosyltransferase II (LPS core synthesis) (HEPT2), EC 2.4.1.-
   ADP-L-glycero-D-manno-heptose + heptosyl-kdo2-lipidA => ADP + H+ + heptosyl-heptosyl-kdo2-lipidA  (cytosol)
   Genes: SEEM5321_RS16970

9. LPS heptose kinase I (LPS core synthesis) (HEPK1), EC 2.7.1.166
   ATP + heptosyl-heptosyl-kdo2-lipidA => ADP + H+ + phospho-heptosyl-heptosyl-kdo2-lipidA  (cytosol)
   Genes: SEEM5321_RS16920

10. heptosyltransferase III (LPS core synthesis) (HEPT3), EC 2.4.1.-
   ADP-L-glycero-D-manno-heptose + phospho-heptosyl-heptosyl-kdo2-lipidA => ADP + H+ + heptosyl-phospho-heptosyl-heptosyl-kdo2-lipidA  (cytosol)
   Genes: SEEM5321_RS16910

11. LPS heptose kinase II (LPS core synthesis) (HEPK2), EC 2.7.1.167
   ATP + heptosyl-phospho-heptosyl-heptosyl-kdo2-lipidA => ADP + H+ + phospho-heptosyl-phospho-heptosyl-heptosyl-kdo2-lipidA  (cytosol)
   Genes: SEEM5321_RS16945

12. 3-deoxy-D-manno-octulosonic acid transferase III (LPS core biosynthesis) (MOAT3C), EC 2.4.99.12
   CMP-3-deoxy-D-manno-octulosonate + phospho-heptosyl-phospho-heptosyl-heptosyl-kdo2-lipidA => CMP + H+ + kdo-phospho-heptosyl-phospho-heptosyl-heptosyl-kdo2-lipidA  (cytosol)
   Genes: SEEM5321_RS16950

13. rhamnosyltransferase I (LPS core biosynthesis) (RHAT1), EC 2.4.1.-
   dTDP-L-rhamnose + kdo-phospho-heptosyl-phospho-heptosyl-heptosyl-kdo2-lipidA => dTDP + H+ + inner core oligosaccharide lipid A (E coli)  (cytosol)

14. glucosyltransferase I (LPS core synthesis) (GLCTR1), EC 2.4.1.-
   inner core oligosaccharide lipid A (E coli) + UDPglucose => glucosyl-inner core oligosaccharide lipid A + H+ + UDP  (cytosol)
   Genes: SEEM5321_RS16915

15. galactosyltransferase I (LPS core synthesis) (GALT1), EC 2.4.1.-
   glucosyl-inner core oligosaccharide lipid A + UDPglucose => galactosyl-glucosyl-inner core oligosaccharide lipid A + H+ + UDP  (cytosol)
   Genes: SEEM5321_RS16930

16. glucosyltransferase II (LPS core synthesis) (GLCTR2), EC 2.4.1.-
   galactosyl-glucosyl-inner core oligosaccharide lipid A + UDPglucose => glucosyl-galactosyl-glucosyl-inner core oligosaccharide lipid A + H+ + UDP  (cytosol)

17. glucosyltransferase III (LPS core synthesis) (GLCTR3), EC 2.4.1.-
   glucosyl-galactosyl-glucosyl-inner core oligosaccharide lipid A + UDPglucose => glucosyl-glucosyl-galactosyl-glucosyl-inner core oligosaccharide lipid A + H+ + UDP  (cytosol)

18. heptosyltransferase IV (LPS core synthesis) (HEPT4), EC 2.4.1.56
   ADP-L-glycero-D-manno-heptose + glucosyl-glucosyl-galactosyl-glucosyl-inner core oligosaccharide lipid A => ADP + core oligosaccharide lipid A + H+  (cytosol)
   Genes: SEEM5321_RS16955

19. 3-deoxy-D-manno-octulosonic acid transferase (MOAT), EC 2.4.99.12
   CMP-3-deoxy-D-manno-octulosonate + 2,3,23-Tetrakis(beta-hydroxymyristoyl)-D-glucosaminyl-1,6-beta-D-glucosamine 1,4-bisphosphate => CMP + H+ + KDO-lipid IV(A)  (cytosol)

20. sedoheptulose 7-phosphate isomerase (reversible) (S7PIr), EC 5.3.1.-
   Sedoheptulose 7-phosphate <=> D-Glycero-D-manno-heptose 7-phosphate  (cytosol)

21. D-glycero-D-manno-heptose 7-phosphate kinase (GMHEPK), EC 2.7.1.167, 2.7.7.70
   ATP + D-Glycero-D-manno-heptose 7-phosphate => ADP + D-Glycero-D-manno-heptose 1,7-bisphosphate + H+  (cytosol)

22. D-glycero-D-manno-heptose 1,7-bisphosphate phosphatase (GMHEPPA), EC 3.1.3.82, 3.1.3.83
   D-Glycero-D-manno-heptose 1,7-bisphosphate + H2O => D-Glycero-D-manno-heptose 1-phosphate + phosphate  (cytosol)
   Genes: SEEM5321_RS12110

23. D-glycero-D-manno-hepose 1-phosphate adenyltransferase (GMHEPAT), EC 2.7.1.167, 2.7.7.70
   ATP + D-Glycero-D-manno-heptose 1-phosphate + H+ => ADP-D-glycero-D-manno-heptose + Diphosphate  (cytosol)

24. ADP-D-glycero-D-manno-heptose epimerase (AGMHE), EC 5.1.3.20
   ADP-D-glycero-D-manno-heptose => ADP-L-glycero-D-manno-heptose  (cytosol)
   Genes: SEEM5321_RS16975

25. dTDP-4-dehydrorhamnose reductase, reversible (TDPDRRr), EC 1.1.1.133
   dTDP-4-dehydro-6-deoxy-L-mannose(2-) + H+ + NADPH <=> dTDP-L-rhamnose + NADP+  (cytosol)

26. UDP-3-O-acetylglucosamine deacetylase (UHGADA), EC 3.5.1.108
   H2O + UDP-3-O-(3-hydroxytetradecanoyl)-N-acetylglucosamine => Acetate + UDP-3-O-(3-hydroxytetradecanoyl)-D-glucosamine  (cytosol)
   Genes: SEEM5321_RS11540

27. UDP-3-O-(3-hydroxymyristoyl)glucosamine acyltransferase (U23GAAT), EC 2.3.1.191
   (R)-3-Hydroxytetradecanoyl-[acyl-carrier protein] + UDP-3-O-(3-hydroxytetradecanoyl)-D-glucosamine => acyl carrier protein + H+ + UDP-2,3-bis(3-hydroxytetradecanoyl)glucosamine  (cytosol)
   Genes: SEEM5321_RS12000

28. Lipid A disaccaride synthase (LPADSS), EC 2.4.1.182
   2,3-Bis(3-hydroxytetradecanoyl)-beta-D-glucosaminyl 1-phosphate + UDP-2,3-bis(3-hydroxytetradecanoyl)glucosamine => H+ + Lipid A Disaccharide + UDP  (cytosol)
   Genes: SEEM5321_RS12015

29. Tetraacyldisaccharide 4kinase (TDSK), EC 2.7.1.130
   ATP + Lipid A Disaccharide => ADP + H+ + 2,3,23-Tetrakis(beta-hydroxymyristoyl)-D-glucosaminyl-1,6-beta-D-glucosamine 1,4-bisphosphate  (cytosol)
   Genes: SEEM5321_RS00715

30. UDP-sugar hydrolase (USHD), EC 3.6.1.45
   H2O + UDP-2,3-bis(3-hydroxytetradecanoyl)glucosamine => 2 H+ + 2,3-Bis(3-hydroxytetradecanoyl)-beta-D-glucosaminyl 1-phosphate + UMP  (cytosol)
   Genes: SEEM5321_RS13450